Path2Models BMID000000141505: genome-scale metabolic model of Citrobacter koseri (strain ATCC BAA-895 / CDC 4225-83 / SGSC4696)
Generated automatically from KEGG and MetaCyc with the SuBliMinaL Toolbox for the Path2Models project (PMID 24180668). The file also holds 2076 placeholder transport steps without genes, one for each metabolite, which are not listed.

The model has 2230 reactions, 4089 metabolites and 1845 genes. Metabolites by compartment: intracellular 2028, extracellular 2028, biomass 33.
The model assigns no subsystems; reactions are grouped by the KEGG pathway of their KEGG reaction, so a group may be only a fragment of its pathway. Arrows are two-way because the pipeline did not curate directions.

Subsystems (reactions, genes):
- Reactions with no subsystem: 870, 573
- Purine metabolism: 99, 137
- Pyrimidine metabolism: 79, 87
- Arginine and proline metabolism: 58, 81
- Porphyrin and chlorophyll metabolism: 52, 65
- Cysteine and methionine metabolism: 49, 71
- Glycolysis / Gluconeogenesis: 47, 89
- Pyruvate metabolism: 44, 87
- Amino sugar and nucleotide sugar metabolism: 44, 65
- Fatty acid biosynthesis: 42, 18
- Glycine, serine and threonine metabolism: 38, 66
- Glyoxylate and dicarboxylate metabolism: 36, 58
- Starch and sucrose metabolism: 35, 45
- Fatty acid degradation: 33, 17
- Alanine, aspartate and glutamate metabolism: 32, 60
- Methane metabolism: 31, 76
- Pentose phosphate pathway: 31, 59
- Fructose and mannose metabolism: 31, 57
- Phenylalanine, tyrosine and tryptophan biosynthesis: 31, 38
- Carbon fixation pathways in prokaryotes: 30, 78
- Glycerophospholipid metabolism: 30, 46
- Ubiquinone and other terpenoid-quinone biosynthesis: 29, 36
- Folate biosynthesis: 29, 29
- Nicotinate and nicotinamide metabolism: 29, 31
- Propanoate metabolism: 28, 48
- Pentose and glucuronate interconversions: 28, 44
- One carbon pool by folate: 27, 29
- Citrate cycle (TCA cycle): 25, 49
- Fatty acid elongation: 25, 13
- Butanoate metabolism: 24, 47
- Valine, leucine and isoleucine biosynthesis: 24, 30
- Galactose metabolism: 23, 30
- Aminoacyl-tRNA biosynthesis: 23, 52
- Glutathione metabolism: 22, 31
- Nitrogen metabolism: 21, 35
- Pantothenate and CoA biosynthesis: 21, 42
- Lipopolysaccharide biosynthesis: 21, 29
- Carbon fixation in photosynthetic organisms: 20, 44
- Valine, leucine and isoleucine degradation: 19, 18
- Histidine metabolism: 19, 25
- Biotin metabolism: 19, 21
- Vitamin B6 metabolism: 18, 16
- Sulfur metabolism: 17, 26
- Terpenoid backbone biosynthesis: 16, 23
- Lysine biosynthesis: 16, 28
- Selenocompound metabolism: 15, 27
- Ascorbate and aldarate metabolism: 14, 32
- Peptidoglycan biosynthesis: 14, 23
- Thiamine metabolism: 14, 16
- Riboflavin metabolism: 14, 18
- Inositol phosphate metabolism: 13, 11
- Phenylalanine metabolism: 12, 18
- Lysine degradation: 11, 14
- Benzoate degradation: 11, 14
- Tyrosine metabolism: 11, 18
- Glycerolipid metabolism: 11, 23
- Biosynthesis of unsaturated fatty acids: 10, 17
- Tryptophan metabolism: 10, 15
- Cyanoamino acid metabolism: 10, 15
- C5-Branched dibasic acid metabolism: 9, 19
- beta-Alanine metabolism: 9, 15
- Chlorocyclohexane and chlorobenzene degradation: 8, 2
- Aminobenzoate degradation: 7, 10
- D-Glutamine and D-glutamate metabolism: 7, 20
- Streptomycin biosynthesis: 7, 9
- Taurine and hypotaurine metabolism: 6, 16
- Phosphonate and phosphinate metabolism: 6, 9
- alpha-Linolenic acid metabolism: 6, 7
- Naphthalene degradation: 6, 6
- Lipoic acid metabolism: 6, 4
- Steroid degradation: 6, 0
- Biosynthesis of siderophore group nonribosomal peptides: 4, 9
- Glucosinolate biosynthesis: 4, 5
- Geraniol degradation: 4, 4
- Xylene degradation: 4, 4
- Ether lipid metabolism: 4, 1
- Arachidonic acid metabolism: 4, 3
- Nitrotoluene degradation: 4, 5
- Phenylpropanoid biosynthesis: 4, 2
- Tropane, piperidine and pyridine alkaloid biosynthesis: 3, 6
- Dioxin degradation: 3, 5
- Butirosin and neomycin biosynthesis: 3, 5
- Toluene degradation: 3, 3
- Novobiocin biosynthesis: 2, 5
- Isoquinoline alkaloid biosynthesis: 2, 3
- Styrene degradation: 2, 1
- Caprolactam degradation: 2, 3
- Fluorobenzoate degradation: 2, 2
- D-Alanine metabolism: 2, 8
- Polyketide sugar unit biosynthesis: 2, 4
- Polycyclic aromatic hydrocarbon degradation: 2, 2
- Chloroalkane and chloroalkene degradation: 2, 4
- Limonene and pinene degradation: 2, 2
- Sphingolipid metabolism: 2, 1
- Retinol metabolism: 2, 2
- Synthesis and degradation of ketone bodies: 1, 2
- Atrazine degradation: 1, 6
- Benzoxazinoid biosynthesis: 1, 2
- Biosynthesis of vancomycin group antibiotics: 1, 2
- Tetracycline biosynthesis: 1, 4
- Aflatoxin biosynthesis: 1, 4
- Biosynthesis of type II polyketide products: 1, 2
- Linoleic acid metabolism: 1, 1
- Zeatin biosynthesis: 1, 1
- Penicillin and cephalosporin biosynthesis: 1, 1
- Biosynthesis of ansamycins: 1, 3
- Bisphenol degradation: 1, 1
- Ethylbenzene degradation: 1, 4

Biomass reaction BIOMASS_REACTION: glycine + L-tyrosine zwitterion + L-aspartate(1-) + L-lysinium(1+) + L-threonine zwitterion + L-isoleucine zwitterion + L-leucine zwitterion + L-valine zwitterion + L-argininium(1+) + L-asparagine zwitterion + glutamate(1-) + L-glutamine zwitterion + L-proline + L-histidine zwitterion + L-alanine zwitterion + L-serine + L-cysteine zwitterion + L-methionine zwitterion + L-phenylalanine + L-tryptophan zwitterion + AMP + GMP(3-) + CMP + UMP(2-) + dAMP + dGMP(2-) + dCMP(2-) + dTMP + glycogen + ATP => ADP + phosphate + biomass